AGORA2 Clostridioides difficile QCD 76w55: Zeatin biosynthesis
Organism: Clostridioides difficile QCD 76w55
3 reactions and 4 genes.

1. 2-Isopentenyl-diphosphate:ATP delta2-isopentenyltransferase (2IPDPIPT)
   ATP + Dimethylallyl diphosphate + H+ ⇌ Isopentenyladenosine-5-triphosphate + Diphosphate  (cytosol)
   Genes: UAA_RS0209000 or WP_042520463.1

2. O-Acetyl-L-serine acetate-lyase (adding N6-substituted adenine) (ASAL)
   O-Acetyl-L-serine + trans-Zeatin ⇌ Acetate + H+ + Lupinate  (cytosol)
   Genes: WP_003428627.1 or WP_009893063.1

3. 2-Isopentenyl-diphosphate:ADP delta2-isopentenyltransferase (IPDPIPT)
   ADP + Dimethylallyl diphosphate + H+ ⇌ Isopnetenyladenosine-5-diphosphate + Diphosphate  (cytosol)
   Genes: UAA_RS0209000 or WP_042520463.1